Path2Models BMID000000141296: Biosynthesis of ansamycins
Organism: Pyrococcus abyssi (strain GE5 / Orsay)
1 reaction and 2 genes.
The model assigns no subsystems; reactions are grouped by the KEGG pathway of their KEGG reaction, so a group may be only a fragment of its pathway. Arrows are two-way because the pipeline did not curate directions.

1. sedoheptulose-7-phosphate:D-glyceraldehyde-3-phosphate glycolaldehydetransferase, EC 2.2.1.-, 2.2.1.1
   sedoheptulose 7-phosphate(2-) + 1-deoxy-1-imino-D-erythrose 4-phosphate ⇌ 3-amino-3-deoxy-D-fructose 6-phosphate + D-ribose 5-phosphate  (intracellular)
   Genes: PAB0295 or PAB0296